One subsystem of KBase model GCF_000011705.1, a genome-scale metabolic model of Burkholderia mallei ATCC 23344: 9 reactions and 11 genes.
The model file names no subsystems; reactions are grouped by the subsystem or pathway that their identifiers have in BiGG, VMH, KEGG or MetaCyc, so a group may be only a fragment of its pathway.

- NADP + (S)-3-Hydroxybutyryl-CoA <=> NADPH + H+ + Acetoacetyl-CoA in the cytosol. (S)-3-Hydroxybutanoyl-CoA:NADP+ oxidoreductase (EC 1.1.1.157), encoded by BMAA0492.
- NADH + O2 + H+ + Benzoate => NAD + cis-1,2-dihydroxybenzoate in the cytosol. benzoate 1,2-dioxygenase (EC 1.14.12.10), encoded by BMAA0186 or BMAA0187.
- NAD + cis-1,2-dihydroxybenzoate => NADH + CO2 + Catechol in the cytosol. (1R,6S)-1,6-dihydroxycyclohexa-2,4-diene-1-carboxylate:NAD+ oxidoreductase (decarboxylating) (EC 1.3.1.25), encoded by BMAA0184.
- O2 + Catechol => 2 H+ + cis,cis-Muconate in the cytosol. Catechol:oxygen 1,2-oxidoreductase(decyclizing) (EC 1.13.11.1), encoded by BMAA0199.
- O2 + Protocatechuate => 2 H+ + 3-Carboxy-cis,cis-muconate in the cytosol. Protocatechuate:oxygen 3,4-oxidoreductase (decyclizing) (EC 1.13.11.3), encoded by BMAA0980 or BMAA0981.
- 4-Carboxymuconolactone <=> H+ + 3-Carboxy-cis,cis-muconate in the cytosol. 2-Carboxy-2,5-dihydro-5-oxofuran-2-acetate lyase (decyclizing) (EC 5.5.1.2), encoded by BMAA0048.
- H+ + 4-Carboxymuconolactone => CO2 + 3-oxoadipate-enol-lactone in the cytosol. 4-Carboxymuconolactone carboxy-lyase (EC 4.1.1.44), encoded by BMAA1291 and BMA1373.
- 2-Hydroxymuconate => 4-Oxalocrotonate in the cytosol. 4-oxalocrotonate tautomerase (EC 5.3.2.-, 5.3.2.6), encoded by BMAA0292.
- NADPH + O2 + H+ + Benzoate => NADP + cis-1,2-dihydroxybenzoate in the cytosol. rxn03898 (EC 1.14.12.10), encoded by BMAA0186 or BMAA0187.

Genes: BMAA0492, BMAA0184, BMAA0199, BMAA0186, BMAA0187, BMAA0980, BMAA0981, BMAA1291, BMA1373, BMAA0048, BMAA0292

Subsystem: Benzoate degradation